A KEGG organism pathway
Organism: Gemmata obscuriglobus (Prokaryotes > Bacteria > Planctomycetota > Gemmata)
Derived from the reference map by orthology, which does not show that the pathway is active here.

Reaction sequence 1:
1) ADP => dADP. dADP + Thioredoxin disulfide + H2O <=> Thioredoxin + ADP (R02017, EC 1.17.4.1). Catalysed by ribonucleoside-diphosphate reductase alpha chain: C1280_10950, C1280_24890; ribonucleoside-diphosphate reductase beta chain: C1280_24895.
2) dADP <=> dATP. ATP + dADP <=> ADP + dATP (R01137, EC 2.7.4.6). Catalysed by nucleoside-diphosphate kinase: C1280_32110.
3) New starting compound: GDP => dGDP. dGDP + Thioredoxin disulfide + H2O <=> GDP + Thioredoxin (R02019, EC 1.17.4.1). Catalysed by ribonucleoside-diphosphate reductase alpha chain: C1280_10950, C1280_24890; ribonucleoside-diphosphate reductase beta chain: C1280_24895.
4) dGDP <=> dGTP. ATP + dGDP <=> ADP + dGTP (R01857, EC 2.7.4.6). Catalysed by nucleoside-diphosphate kinase: C1280_32110.
5) New starting compound: CDP => dCDP. dCDP + Thioredoxin disulfide + H2O <=> Thioredoxin + CDP (R02024, EC 1.17.4.1). Catalysed by ribonucleoside-diphosphate reductase alpha chain: C1280_10950, C1280_24890; ribonucleoside-diphosphate reductase beta chain: C1280_24895.
6) dCDP <=> dCTP. ATP + dCDP <=> ADP + dCTP (R02326, EC 2.7.4.6). Catalysed by nucleoside-diphosphate kinase: C1280_32110.
7) New starting compound: UDP <=> dUDP. dUDP + Thioredoxin disulfide + H2O <=> Thioredoxin + UDP (R02018, EC 1.17.4.1). Catalysed by ribonucleoside-diphosphate reductase alpha chain: C1280_10950, C1280_24890; ribonucleoside-diphosphate reductase beta chain: C1280_24895.
8) dUDP <=> dUTP. ATP + dUDP <=> ADP + dUTP (R02331, EC 2.7.4.6). Catalysed by nucleoside-diphosphate kinase: C1280_32110.

Reaction sequence 2:
1) IMP => Xanthosine 5'-phosphate. IMP + NAD+ + H2O <=> Xanthosine 5'-phosphate + NADH + H+ (R01130, EC 1.1.1.205). Catalysed by IMP dehydrogenase: C1280_22575.
2) Xanthosine 5'-phosphate => GMP. ATP + Xanthosine 5'-phosphate + Ammonia <=> AMP + Diphosphate + GMP (R01230, EC 6.3.5.2). Catalysed by GMP synthase (glutamine-hydrolysing): guaA (C1280_05090). Alternatively: ATP + Xanthosine 5'-phosphate + L-Glutamine + H2O <=> AMP + Diphosphate + GMP + L-Glutamate (R01231, EC 6.3.5.2). Catalysed by GMP synthase (glutamine-hydrolysing): guaA.
3) GMP <=> GDP. ATP + GMP <=> ADP + GDP (R00332, EC 2.7.4.8). Catalysed by guanylate kinase: C1280_04165.
4) GDP <=> GTP. ATP + GDP <=> ADP + GTP (R00330, EC 2.7.4.6). Catalysed by nucleoside-diphosphate kinase: C1280_32110.

Reaction sequence 3:
1) UMP <=> UDP. ATP + UMP <=> ADP + UDP (R00158, EC 2.7.4.22). Catalysed by uridylate kinase: C1280_17495.
2) UDP <=> UTP. ATP + UDP <=> ADP + UTP (R00156, EC 2.7.4.6). Catalysed by nucleoside-diphosphate kinase: C1280_32110.
3) UTP => CTP. ATP + UTP + Ammonia <=> ADP + Orthophosphate + CTP (R00571, EC 6.3.4.2). Catalysed by CTP synthase: pyrG (C1280_04580). Alternatively: ATP + UTP + L-Glutamine + H2O <=> ADP + Orthophosphate + CTP + L-Glutamate (R00573, EC 6.3.4.2). Catalysed by CTP synthase: pyrG.
4) CTP <=> CDP. ATP + CDP <=> ADP + CTP (R00570, EC 2.7.4.6). Catalysed by nucleoside-diphosphate kinase: C1280_32110.

Reaction sequence 4:
1) IMP => N6-(1,2-Dicarboxyethyl)-AMP. GTP + IMP + L-Aspartate <=> GDP + Orthophosphate + N6-(1,2-Dicarboxyethyl)-AMP (R01135, EC 6.3.4.4). Catalysed by adenylosuccinate synthase: C1280_19925.
2) N6-(1,2-Dicarboxyethyl)-AMP => AMP. N6-(1,2-Dicarboxyethyl)-AMP <=> Fumarate + AMP (R01083, EC 4.3.2.2). Catalysed by adenylosuccinate lyase: C1280_14180.
3) AMP <=> ADP. ATP + AMP <=> 2 ADP (R00127, EC 2.7.4.3). Catalysed by adenylate kinase: C1280_33660.
4) ADP <=> ATP. ATP + NDP <=> ADP + Nucleoside triphosphate (R00331, EC 2.7.4.6). Catalysed by nucleoside-diphosphate kinase: C1280_32110.

Reaction sequence 5 (genes listed for only part of it):
1) UDP <=> dUDP. Reaction R02018 (C1280_10950, C1280_24890, C1280_24895), as in step 7 of reaction sequence 1.
2) dUDP <=> dUTP. Reaction R02331 (C1280_32110), as in step 8 of reaction sequence 1.
3) dUTP => dUMP. Reaction R02100. No gene is listed for this step.
4) dUMP => dTMP. 5,10-Methylenetetrahydrofolate + dUMP + NADPH + H+ <=> Tetrahydrofolate + dTMP + NADP+ (R06613, EC 2.1.1.148). Catalysed by thymidylate synthase (FAD): C1280_17980, C1280_26295, thyX (C1280_34335).
5) dTMP => dTDP. ATP + dTMP <=> ADP + dTDP (R02094, EC 2.7.4.9). Catalysed by dTMP kinase: tmk (C1280_15970).
6) dTDP <=> dTTP. ATP + dTDP <=> ADP + dTTP (R02093, EC 2.7.4.6). Catalysed by nucleoside-diphosphate kinase: C1280_32110.

Reaction sequence 6 (genes listed for only part of it):
1) GMP => Guanosine. GMP + H2O <=> Guanosine + Orthophosphate (R01227, EC 3.1.3.5). Catalysed by 5'-nucleotidase: C1280_34900; 5'/3'-nucleotidase: C1280_04355, C1280_10500.
2) Guanosine <=> Guanine. Guanosine + Orthophosphate <=> Guanine + alpha-D-Ribose 1-phosphate (R02147, EC 2.4.2.1). Catalysed by purine-nucleoside phosphorylase: C1280_07080, C1280_19600, C1280_19690.
3) Guanine => Xanthine. Reaction R01676. No gene is listed for this step.
4) Xanthine => Urate. Reaction R02103 or R02107. No gene is listed for this step.

Further reactions:
* IMP => Inosine. IMP + H2O <=> Inosine + Orthophosphate (R01126, EC 3.1.3.5). Catalysed by 5'-nucleotidase: C1280_34900; 5'/3'-nucleotidase: C1280_04355, C1280_10500.
* AMP => Adenosine. AMP + H2O <=> Adenosine + Orthophosphate (R00183, EC 3.1.3.5). Catalysed by 5'-nucleotidase: C1280_34900; 5'/3'-nucleotidase: C1280_04355, C1280_10500.
* Inosine <=> Hypoxanthine. Inosine + Orthophosphate <=> Hypoxanthine + alpha-D-Ribose 1-phosphate (R01863, EC 2.4.2.1). Catalysed by purine-nucleoside phosphorylase: C1280_07080, C1280_19600, C1280_19690.
* AMP => Adenine. AMP + H2O <=> Adenine + D-Ribose 5-phosphate (R00182, EC 3.2.2.4). Catalysed by AMP nucleosidase: C1280_19385.
* Adenine <=> AMP. AMP + Diphosphate <=> Adenine + 5-Phospho-alpha-D-ribose 1-diphosphate (R00190, EC 2.4.2.7). Catalysed by adenine phosphoribosyltransferase: C1280_32715.
* Hypoxanthine => IMP. IMP + Diphosphate <=> Hypoxanthine + 5-Phospho-alpha-D-ribose 1-diphosphate (R01132, EC 2.4.2.8). Catalysed by hypoxanthine phosphoribosyltransferase: hpt (C1280_29820).
* dGTP => Deoxyguanosine. dGTP + H2O <=> Deoxyguanosine + Triphosphate (R01856, EC 3.1.5.1). Catalysed by dGTPase: C1280_16490.
* dGMP => Deoxyguanosine. dGMP + H2O <=> Deoxyguanosine + Orthophosphate (R01968, EC 3.1.3.5). Catalysed by 5'-nucleotidase: C1280_34900; 5'/3'-nucleotidase: C1280_04355, C1280_10500.
* Deoxyguanosine <=> Guanine. Deoxyguanosine + Orthophosphate <=> Guanine + 2-Deoxy-D-ribose 1-phosphate (R01969, EC 2.4.2.1). Catalysed by purine-nucleoside phosphorylase: C1280_07080, C1280_19600, C1280_19690.
* Guanine => GMP. GMP + Diphosphate <=> Guanine + 5-Phospho-alpha-D-ribose 1-diphosphate (R01229, EC 2.4.2.8). Catalysed by hypoxanthine phosphoribosyltransferase: hpt.
* dGMP <=> dGDP. ATP + dGMP <=> ADP + dGDP (R02090, EC 2.7.4.8). Catalysed by guanylate kinase: C1280_04165.
* Uracil => UMP. UMP + Diphosphate <=> Uracil + 5-Phospho-alpha-D-ribose 1-diphosphate (R00966, EC 2.4.2.9). Catalysed by uracil phosphoribosyltransferase: C1280_11180.
* UMP => Uridine. UMP + H2O <=> Uridine + Orthophosphate (R00963, EC 3.1.3.5). Catalysed by 5'-nucleotidase: C1280_34900; 5'/3'-nucleotidase: C1280_04355, C1280_10500.
* CMP => Cytidine. CMP + H2O <=> Cytidine + Orthophosphate (R00511, EC 3.1.3.5). Catalysed by 5'-nucleotidase: C1280_34900; 5'/3'-nucleotidase: C1280_04355, C1280_10500.
* CMP <=> CDP. ATP + CMP <=> ADP + CDP (R00512, EC 2.7.4.25). Catalysed by CMP/dCMP kinase: C1280_17575.
* Cytidine => Uridine. Cytidine + H2O <=> Uridine + Ammonia (R01878, EC 3.5.4.5). Catalysed by cytidine deaminase: C1280_09775.
* dUMP => dUDP. ATP + dUMP <=> ADP + dUDP (R02098, EC 2.7.4.9). Catalysed by dTMP kinase: tmk.
* dUMP => Deoxyuridine. dUMP + H2O <=> Deoxyuridine + Orthophosphate (R02102, EC 3.1.3.5). Catalysed by 5'-nucleotidase: C1280_34900; 5'/3'-nucleotidase: C1280_04355, C1280_10500.
* dCMP => Deoxycytidine. dCMP + H2O <=> Deoxycytidine + Orthophosphate (R01664, EC 3.1.3.5). Catalysed by 5'-nucleotidase: C1280_34900; 5'/3'-nucleotidase: C1280_04355, C1280_10500.
* dCMP <=> dCDP. ATP + dCMP <=> ADP + dCDP (R01665, EC 2.7.4.25). Catalysed by CMP/dCMP kinase: C1280_17575.
* Deoxycytidine => Deoxyuridine. Deoxycytidine + H2O <=> Deoxyuridine + Ammonia (R02485, EC 3.5.4.5). Catalysed by cytidine deaminase: C1280_09775.
* dCTP => dUTP. dCTP + H2O <=> dUTP + Ammonia (R02325, EC 3.5.4.13). Catalysed by dCTP deaminase: C1280_10945.
* dTMP => Thymidine. dTMP + H2O <=> Thymidine + Orthophosphate (R01569, EC 3.1.3.5). Catalysed by 5'-nucleotidase: C1280_34900; 5'/3'-nucleotidase: C1280_04355, C1280_10500.
* dTTP => dTMP. dTTP + H2O <=> dTMP + Diphosphate (R11323, EC 3.6.1.-). Catalysed by nucleoside triphosphate pyrophosphatase: maf (C1280_30995).
* Adenosine <=> Adenine. Adenosine + Orthophosphate <=> Adenine + alpha-D-Ribose 1-phosphate (R01561, EC 2.4.2.1). Catalysed by purine-nucleoside phosphorylase: C1280_07080, C1280_19600, C1280_19690.
* Xanthine => Xanthosine 5'-phosphate. Xanthosine 5'-phosphate + Diphosphate <=> Xanthine + 5-Phospho-alpha-D-ribose 1-diphosphate (R02142, EC 2.4.2.8). Catalysed by hypoxanthine phosphoribosyltransferase: hpt.
* Xanthosine 5'-phosphate => Xanthosine. Xanthosine 5'-phosphate + H2O <=> Xanthosine + Orthophosphate (R02719, EC 3.1.3.5). Catalysed by 5'-nucleotidase: C1280_34900; 5'/3'-nucleotidase: C1280_04355, C1280_10500.
* Xanthosine <=> Xanthine. Xanthosine + Orthophosphate <=> Xanthine + alpha-D-Ribose 1-phosphate (R02297, EC 2.4.2.1). Catalysed by purine-nucleoside phosphorylase: C1280_07080, C1280_19600, C1280_19690.
* UTP => UMP. UTP + H2O <=> UMP + Diphosphate (R00662, EC 3.6.1.-). Catalysed by nucleoside triphosphate pyrophosphatase: maf.
* CTP => CMP. CTP + H2O <=> CMP + Diphosphate (R00515, EC 3.6.1.-). Catalysed by nucleoside triphosphate pyrophosphatase: maf.
* XTP => Xanthosine 5'-phosphate. XTP + H2O <=> Xanthosine 5'-phosphate + Diphosphate (R02720, EC 3.6.1.66). Catalysed by XTP/dITP diphosphohydrolase: rdgB (C1280_24865).
* dIDP <=> dITP. ATP + dIDP <=> ADP + dITP (R03530, EC 2.7.4.6). Catalysed by nucleoside-diphosphate kinase: C1280_32110.
* dITP => 2'-Deoxyinosine 5'-phosphate. dITP + H2O <=> 2'-Deoxyinosine 5'-phosphate + Diphosphate (R03531, EC 3.6.1.66). Catalysed by XTP/dITP diphosphohydrolase: rdgB.
* 2'-Deoxyinosine 5'-phosphate => Deoxyinosine. 2'-Deoxyinosine 5'-phosphate + H2O <=> Deoxyinosine + Orthophosphate (R12958, EC 3.1.3.5). Catalysed by 5'-nucleotidase: C1280_34900; 5'/3'-nucleotidase: C1280_04355, C1280_10500.
* Deoxyinosine <=> Hypoxanthine. Deoxyinosine + Orthophosphate <=> Hypoxanthine + 2-Deoxy-D-ribose 1-phosphate (R02748, EC 2.4.2.1). Catalysed by purine-nucleoside phosphorylase: C1280_07080, C1280_19600, C1280_19690.
* IDP <=> ITP. ATP + IDP <=> ADP + ITP (R00722, EC 2.7.4.6). Catalysed by nucleoside-diphosphate kinase: C1280_32110.
* dAMP <=> dADP. ATP + dAMP <=> ADP + dADP (R01547, EC 2.7.4.3). Catalysed by adenylate kinase: C1280_33660.
* dAMP => Deoxyadenosine. dAMP + H2O <=> Deoxyadenosine + Orthophosphate (R02088, EC 3.1.3.5). Catalysed by 5'-nucleotidase: C1280_34900; 5'/3'-nucleotidase: C1280_04355, C1280_10500.
* Deoxyadenosine <=> Adenine. Deoxyadenosine + Orthophosphate <=> Adenine + 2-Deoxy-D-ribose 1-phosphate (R02557, EC 2.4.2.1). Catalysed by purine-nucleoside phosphorylase: C1280_07080, C1280_19600, C1280_19690.

Name of this pathway: Nucleotide metabolism - Gemmata obscuriglobus
KEGG pathway gog01232
Class: Pathway map

Modules complete in this genome:
* Adenine ribonucleotide biosynthesis, IMP => ADP,ATP (M00049)
* Guanine ribonucleotide biosynthesis, IMP => GDP,GTP (M00050)
* Pyrimidine ribonucleotide biosynthesis, UMP => UDP/UTP,CDP/CTP (M00052)
* Deoxyribonucleotide biosynthesis, ADP/GDP/CDP/UDP => dATP/dGTP/dCTP/dUTP (M00053)
